One subsystem of GCF_964252575.1 (pascalaldo/bigg_models_data), a genome-scale metabolic model of an organism or community that the file does not name: 9 reactions and 7 genes.
The model file names no subsystems; reactions are grouped by the subsystem or pathway that their identifiers have in BiGG, VMH, KEGG or MetaCyc, so a group may be only a fragment of its pathway.

1. CELBt2
   Cellobiose [extracellular space] + H+ [extracellular space] -> Cellobiose [cytosol] + H+ [cytosol]
   Genes: CLOINNGCF_964252575_05845

2. GALt2_3
   Beta D-Galactose [extracellular space] + H+ [extracellular space] -> Beta D-Galactose [cytosol] + H+ [cytosol]
   Genes: CLOINNGCF_964252575_05845

3. GLCAt2
   Alpha D-glucose [extracellular space] + H+ [extracellular space] -> Alpha D-glucose [cytosol] + H+ [cytosol]
   Genes: CLOINNGCF_964252575_05845

4. MALt3r
   H+ [extracellular space] + L-Malate [cytosol] -> H+ [cytosol] + L-Malate [extracellular space]
   Genes: CLOINNGCF_964252575_02020 or CLOINNGCF_964252575_02085

5. NAt6
   H+ [extracellular space] + Sodium [extracellular space] -> H+ [cytosol] + Sodium [cytosol]
   Genes: CLOINNGCF_964252575_02245

6. D sorbitol transport in via proton symport
   H+ [extracellular space] + D-Sorbitol [extracellular space] -> H+ [cytosol] + D-Sorbitol [cytosol]
   Genes: CLOINNGCF_964252575_05845

7. XANt3
   Uracil [extracellular space] + Xanthine [extracellular space] -> Uracil [cytosol] + Xanthine [cytosol]
   Genes: CLOINNGCF_964252575_07265

8. Major Facilitator(MFS) TCDB:2.A.18.6.3
   L-Aspartate [extracellular space] + Sodium [extracellular space] -> L-Aspartate [cytosol] + Sodium [cytosol]
   Genes: CLOINNGCF_964252575_10955

9. Major Facilitator(MFS) TCDB:2.A.1.14.6
   Sodium [extracellular space] + Phosphate [extracellular space] -> Sodium [cytosol] + Phosphate [cytosol]
   Genes: CLOINNGCF_964252575_15070

Subsystem: Secondary transporters